One subsystem of EMBL GEMs Pseudomonas otitidis DSM 17224, a genome-scale metabolic model of Pseudomonas otitidis DSM 17224: 11 reactions and 12 genes.
The model file names no subsystems; reactions are grouped by the subsystem or pathway that their identifiers have in BiGG, VMH, KEGG or MetaCyc, so a group may be only a fragment of its pathway.

- D-Glucose 6-phosphate + NADP+ <=> 6-phospho-D-glucono-1,5-lactone + H+ + NADPH in the cytosol. Glucose 6-phosphate dehydrogenase (EC 1.1.1.49), encoded by WP_044405763.1 or WP_074972682.1.
- 6-phospho-D-glucono-1,5-lactone + H2O => 6-Phospho-D-gluconate + H+ in the cytosol. 6-phosphogluconolactonase (EC 3.1.1.31), encoded by WP_074972652.1 or WP_074972684.1.
- 6-Phospho-D-gluconate => 2-Dehydro-3-deoxy-D-gluconate 6-phosphate + H2O in the cytosol. 6-phosphogluconate dehydratase (EC 4.2.1.12), encoded by edd [WP_074972637_1].
- 2-Dehydro-3-deoxy-D-gluconate 6-phosphate => Glyceraldehyde 3-phosphate + Pyruvate in the cytosol. 2-dehydro-3-deoxy-phosphogluconate aldolase (EC 4.1.2.55), encoded by WP_044406639.1 or WP_074968496.1.
- Glyceraldehyde 3-phosphate + Sedoheptulose 7-phosphate <=> D-Erythrose 4-phosphate + D-Fructose 6-phosphate in the cytosol. Transaldolase (EC 2.2.1.2), encoded by WP_074969523.1.
- D-Erythrose 4-phosphate + D-Xylulose 5-phosphate <=> D-Fructose 6-phosphate + Glyceraldehyde 3-phosphate in the cytosol. Transketolase (EC 2.2.1.1), encoded by tkt [WP_074967246_1].
- Alpha-D-Ribose 5-phosphate + D-Xylulose 5-phosphate <=> Glyceraldehyde 3-phosphate + Sedoheptulose 7-phosphate in the cytosol. Transketolase (EC 2.2.1.1), encoded by tkt [WP_074967246_1].
- D-Glucose 6-phosphate <=> Beta D glucose 6 phosphate in the cytosol. Glucose 6 phosphate isomerase (EC 5.3.1.9), encoded by pgi [WP_074974084_1].
- NADP+ + Beta D glucose 6 phosphate => 6-phospho-D-glucono-1,5-lactone + H+ + NADPH in the cytosol. Beta-D-Glucose-6-phosphate NADP+ 1-oxoreductase (EC 1.1.1.49), encoded by WP_044405763.1 or WP_074972682.1.
- Alpha-D-Ribose 5-phosphate <=> D-Ribulose 5-phosphate in the cytosol. Ribose-5-phosphate isomerase (EC 5.3.1.6), encoded by WP_044402277.1.
- D-Ribulose 5-phosphate <=> D-Xylulose 5-phosphate in the cytosol. Ribulose 5-phosphate 3-epimerase (EC 5.1.3.1), encoded by WP_044405705.1.

Genes: WP_044406639.1, WP_074968496.1, edd, WP_044405763.1, WP_074972682.1, pgi, WP_074972652.1, WP_074972684.1, WP_044405705.1, WP_044402277.1, WP_074969523.1, tkt

Subsystem: Pentose phosphate pathway